Terpenoid backbone biosynthesis in Ligilactobacillus ruminis ATCC 27782
Subsystem of Lactobacillus ruminis ATCC 27782 (Tjmoutinho/Lactobacillus), a genome-scale metabolic model of Ligilactobacillus ruminis ATCC 27782. It holds 9 reactions and 8 genes.
The model file names no subsystems; reactions are grouped by the subsystem or pathway that their identifiers have in BiGG, VMH, KEGG or MetaCyc, so a group may be only a fragment of its pathway.

1. ATP:(R)-mevalonate 5-phosphotransferase, EC 2.7.1.36
   ATP + Mevalonic acid ⇌ ADP + H+ + 5-phosphomevalonate  (cytosol)
   Genes: 1069534_._5_._peg_._982 or 1069534_._5_._peg_._195

2. ATP:(R)-5-phosphomevalonate phosphotransferase, EC 2.7.4.2
   ATP + H+ + 5-phosphomevalonate ⇌ ADP + 5-diphosphomevalonate  (cytosol)
   Genes: 1069534_._5_._peg_._980

3. ATP:(R)-5-diphosphomevalonate carboxy-lyase (adding ATP; isopentenyl-diphosphate-forming), EC 4.1.1.33
   ATP + 5-diphosphomevalonate → ADP + Phosphate + CO2 + Isopentenyldiphosphate  (cytosol)
   Genes: 1069534_._5_._peg_._981

4. Isopentenyl-diphosphate delta3-delta2-isomerase, EC 5.3.3.2
   Isopentenyldiphosphate ⇌ DMAPP  (cytosol)
   Genes: 1069534_._5_._peg_._979

5. Dimethylallyl-diphosphate:isopentenyl-diphosphate, EC 2.5.1.1
   Isopentenyldiphosphate + DMAPP → PPi + H+ + Geranyldiphosphate  (cytosol)
   Genes: 1069534_._5_._peg_._913

6. Geranyl-diphosphate:isopentenyl-diphosphate geranyltrans-transferase, EC 2.5.1.10
   Isopentenyldiphosphate + Geranyldiphosphate → PPi + H+ + Farnesyldiphosphate  (cytosol)
   Genes: 1069534_._5_._peg_._913 or 1069534_._5_._peg_._913

7. Undecaprenyl diphosphate synthase, EC 2.5.1.31
   8 Isopentenyldiphosphate + Farnesyldiphosphate ⇌ 8 PPi + 8 H+ + Bactoprenyl diphosphate  (cytosol)
   Genes: 1069534_._5_._peg_._938

8. (2E,6E)-farnesyl-diphosphate:isopentenyl-diphosphate farnesyltranstransferase (adding 3 isopentenyl units), EC 2.5.1.83
   3 Isopentenyldiphosphate + Farnesyldiphosphate → 3 PPi + 3 H+ + all-trans-Hexaprenyl diphosphate  (cytosol)

9. (R)-Mevalonate:NAD+ oxidoreductase (CoA-acetylating), EC 1.1.1.88
   2 NAD + CoA + Mevalonic acid ⇌ 2 NADH + 2 H+ + HMG-CoA  (cytosol)
   Genes: 1069534_._5_._peg_._482